GCA_003086385 (mjrimon/Sulfolobus-panGEM): chitin degradation to ethanol
Organism: an organism or community that the file does not name
3 reactions and 1 gene.
The model file names no subsystems; reactions are grouped by the subsystem or pathway that their identifiers have in BiGG, VMH, KEGG or MetaCyc, so a group may be only a fragment of its pathway.

reaction | equation | compartment | EC | gene rule | PMID
rxn00175_c0: Acetate:CoA ligase (AMP-forming) | ATP + CoA + Acetate -> H+ + PPi + AMP + Acetyl-CoA | cytosol | 6.2.1.1 | gp_WP_062421136_1 | -
rxn00226_c0: ATP:acetate adenylyltransferase | ATP + Acetate -> PPi + Acetyl adenylate | cytosol | 6.2.1.1 | gp_WP_062421136_1 | -
rxn00176_c0: acetyl adenylate:CoA acetyltransferase | CoA + Acetyl adenylate -> H+ + AMP + Acetyl-CoA | cytosol | 6.2.1.1 | gp_WP_062421136_1 | -